One subsystem of AGORA2 Enterococcus faecalis B3042, a genome-scale metabolic model of Enterococcus faecalis B3042, version 2.01: 4 reactions and 5 genes.

reaction | equation | compartment | EC | gene rule | PMID
Dimethylallyltranstransferase | Dimethylallyl diphosphate + Isopentenyl diphosphate => Geranyl diphosphate + Diphosphate | cytosol | 2.5.1.1 | unknown genes and SAE_RS10375 | -
Geranyltranstransferase | Geranyl diphosphate + Isopentenyl diphosphate => Farnesyl diphosphate + Diphosphate | cytosol | 2.5.1.10 | unknown genes and SAE_RS10375 and unknown gene | -
Farnesyltranstransferase | Farnesyl diphosphate + Isopentenyl diphosphate => 2-trans,6-trans,10-trans-geranylgeranyl diphosphate(3-) + Diphosphate | cytosol | 2.5.1.29 | (SAE_RS15605 or SAE_RS06625) or SAE_RS06620 | -
Farnesyltranstransferase (Trans, Trans, Cis-Geranylgeranyl Diphosphate-Generating) | Farnesyl diphosphate + Isopentenyl diphosphate => Diphosphate + trans,trans,cis-Geranylgeranyl diphosphate | cytosol | 2.5.1.- | SAE_RS17145 | -

Subsystem: Cholesterol metabolism